# Benzoate degradation - Brucella abortus bv. 9 C68
KEGG pathway babu00362
Organism: Brucella abortus bv. 9 C68 (Prokaryotes > Bacteria > Alphaproteobacteria > Brucella)
Projected from a reference pathway through KEGG orthologs, so not all of it need apply to this organism.
Class: Metabolism > Xenobiotics biodegradation and metabolism

## Reactions
  2-Oxo-2,3-dihydrofuran-5-acetate => 3-Oxoadipate. 2-Oxo-2,3-dihydrofuran-5-acetate + H2O <=> 3-Oxoadipate (R02991, EC 3.1.1.24). Catalysed by 3-oxoadipate enol-lactonase: pcaD (DK53_2573).
  Cyclohexane-1-carboxylate => trans-4-Hydroxycyclohexanecarboxylate. Cyclohexane-1-carboxylate + 2 Reduced ferredoxin + Oxygen + 2 H+ <=> trans-4-Hydroxycyclohexanecarboxylate + 2 Oxidized ferredoxin + H2O (R13327, EC 1.14.15.40). Catalysed by 3-phenylpropionate/trans-cinnamate dioxygenase ferredoxin reductase component: thcD (DK53_2494); ferredoxin, 2Fe-2S: DK53_1012.
  Catechol => 2-Hydroxymuconate semialdehyde. Catechol + Oxygen <=> 2-Hydroxymuconate semialdehyde (R00816, EC 1.13.11.2). Catalysed by catechol 2,3-dioxygenase: DK53_844.
  3-Oxoadipate => 3-Oxoadipyl-CoA. Succinyl-CoA + 3-Oxoadipate <=> Succinate + 3-Oxoadipyl-CoA (R02990, EC 2.8.3.6). Catalysed by 3-oxoadipate CoA-transferase, alpha subunit: DK53_2578; 3-oxoadipate CoA-transferase, beta subunit: DK53_2579.
  3-Oxoadipyl-CoA => Succinyl-CoA + Acetyl-CoA. Succinyl-CoA + Acetyl-CoA <=> CoA + 3-Oxoadipyl-CoA (R00829, EC 2.3.1.174). Catalysed by 3-oxoadipyl-CoA thiolase: pcaF (DK53_2580).
  3,4-Dihydroxybenzoate => 3-Carboxy-cis,cis-muconate. 3,4-Dihydroxybenzoate + Oxygen <=> 3-Carboxy-cis,cis-muconate (R01631, EC 1.13.11.3). Catalysed by protocatechuate 3,4-dioxygenase, alpha subunit: pcaG (DK53_2569); protocatechuate 3,4-dioxygenase, beta subunit: pcaH (DK53_2570).
  3-Carboxy-cis,cis-muconate => 2-Carboxy-2,5-dihydro-5-oxofuran-2-acetate. 2-Carboxy-2,5-dihydro-5-oxofuran-2-acetate <=> 3-Carboxy-cis,cis-muconate (R03307, EC 5.5.1.2). Catalysed by 3-carboxy-cis,cis-muconate cycloisomerase: pcaB (DK53_2568).
  2-Carboxy-2,5-dihydro-5-oxofuran-2-acetate <=> 2-Oxo-2,3-dihydrofuran-5-acetate. 2-Carboxy-2,5-dihydro-5-oxofuran-2-acetate <=> 2-Oxo-2,3-dihydrofuran-5-acetate + CO2 (R03470, EC 4.1.1.44). Catalysed by 4-carboxymuconolactone decarboxylase: pcaC (DK53_2572).
  4-Hydroxybenzoate <=> 3,4-Dihydroxybenzoate. 4-Hydroxybenzoate + Oxygen + NADPH + H+ <=> 3,4-Dihydroxybenzoate + NADP+ + H2O (R01298, EC 1.14.13.2). Catalysed by p-hydroxybenzoate 3-monooxygenase: pobA (DK53_2575).
  3-Hydroxypimeloyl-CoA => 3-Oxopimeloyl-CoA. 3-Hydroxypimeloyl-CoA + NAD+ <=> 3-Oxopimeloyl-CoA + NADH + H+ (R05305, EC 1.1.1.35). Catalysed by 3-hydroxyacyl-CoA dehydrogenase / enoyl-CoA hydratase / 3-hydroxybutyryl-CoA epimerase: DK53_2434.
  Glutaryl-CoA => Crotonoyl-CoA. Glutaryl-CoA + Electron-transferring flavoprotein <=> Crotonoyl-CoA + Reduced electron-transferring flavoprotein + CO2 (R02488, EC 1.3.8.6). Catalysed by glutaryl-CoA dehydrogenase: DK53_1075.
  Crotonoyl-CoA => (S)-3-Hydroxybutanoyl-CoA. (S)-3-Hydroxybutanoyl-CoA <=> Crotonoyl-CoA + H2O (R03026, EC 4.2.1.17). Catalysed by enoyl-CoA hydratase: DK53_17, DK53_2156; 3-hydroxyacyl-CoA dehydrogenase / enoyl-CoA hydratase / 3-hydroxybutyryl-CoA epimerase: DK53_2434.
  (S)-3-Hydroxybutanoyl-CoA => Acetoacetyl-CoA. (S)-3-Hydroxybutanoyl-CoA + NADP+ <=> Acetoacetyl-CoA + NADPH + H+ (R01976, EC 1.1.1.157). Catalysed by 3-hydroxybutyryl-CoA dehydrogenase: DK53_2922, DK53_2157, DK53_1890.
  Acetoacetyl-CoA => Acetyl-CoA. 2 Acetyl-CoA <=> CoA + Acetoacetyl-CoA (R00238, EC 2.3.1.9). Catalysed by acetyl-CoA C-acetyltransferase: DK53_2752, phbA (DK53_1709), DK53_2433.
  3-Sulfocatechol => 2-Hydroxymuconate. 3-Sulfocatechol + Oxygen + H2O <=> 2-Hydroxymuconate + Sulfite (R07795, EC 1.13.11.2). Catalysed by catechol 2,3-dioxygenase: DK53_844.
